Path2Models BMID000000142812: Lysine biosynthesis
Organism: Chlamydia trachomatis E/SotonE4
12 reactions and 16 genes.
The model assigns no subsystems; reactions are grouped by the KEGG pathway of their KEGG reaction, so a group may be only a fragment of its pathway. Arrows are two-way because the pipeline did not curate directions.

- ATP + L-aspartate(1-) <-> 4-phosphonato-L-aspartic acid(2-) + ADP in the intracellular. ATP:L-aspartate 4-phosphotransferase (EC 2.7.2.4), encoded by SOTONE4_00381 or MetaCyc_GJU4_383_MONOMER or MetaCyc_GJU4_713_MONOMER.
- H(+) + 4-phosphonato-L-aspartic acid(2-) + NADPH <-> L-aspartate 4-semialdehyde + NADP(+) + phosphate in the intracellular. L-Aspartate-4-semialdehyde:NADP+ oxidoreductase (phosphorylating) (EC 1.2.1.11), encoded by SOTONE4_00382 or MetaCyc_GJU4_384_MONOMER.
- pyruvate + L-aspartate 4-semialdehyde <-> H(+) + H2O + (4S)-4-hydroxy-2,3,4,5-tetrahydro-(2S)-dipicolinate in the intracellular. L-aspartate-4-semialdehyde hydro-lyase [adding pyruvate and cyclizing; (2S,4S)-4-hydroxy-2,3,4,5-tetrahydrodipicolinate-forming] (EC 4.3.3.-, 4.3.3.7), encoded by SOTONE4_00380 or MetaCyc_GJU4_382_MONOMER.
- H(+) + L-aspartate 4-semialdehyde + NADPH <-> L-homoserine zwitterion + NADP(+) in the intracellular. L-homoserine:NADP+ oxidoreductase (EC 1.1.1.3), encoded by MetaCyc_GJU4_383_MONOMER.
- H(+) + NADPH + (S)-2,3-dihydrodipicolinate <-> (S)-2,3,4,5-tetrahydrodipicolinate(2-) + NADP(+) in the intracellular. 2,3,4,5-Tetrahydrodipicolinate:NADP+ oxidoreductase (EC 1.3.1.26), encoded by SOTONE4_00383.
- H(+) + H2O + (S)-2,3,4,5-tetrahydrodipicolinate(2-) + L-glutamate <-> 2-oxoglutarate + (2S,6S)-2,6-diaminopimelic acid dizwitterion in the intracellular. LL-2,6-diaminoheptanedioate:2-oxoglutarate aminotransferase (EC 2.6.1.83), encoded by SOTONE4_00410 or MetaCyc_GJU4_412_MONOMER.
- (2S,6S)-2,6-diaminopimelic acid dizwitterion <-> meso-2,6-diaminopimelic acid dizwitterion in the intracellular. LL-2,6-Diaminoheptanedioate 2-epimerase (EC 5.1.1.7), encoded by SOTONE4_00454 or MetaCyc_GJU4_456_MONOMER.
- H(+) + UDP-N-acetylmuramoyl-L-alanyl-D-gamma-glutamyl-meso-2,6-diaminoheptanedioate(4-) + ADP + phosphate <-> ATP + meso-2,6-diaminopimelic acid dizwitterion + UDP-N-acetylmuramoyl-L-alanyl-D-glutamate(4-) in the intracellular. UDP-N-acetylmuramoyl-L-alanyl-D-glutamate:(L)-meso-2,6-diaminoheptanedioate gamma-ligase (ADP-forming) (EC 6.3.2.13), encoded by SOTONE4_00277 or MetaCyc_GJU4_283_MONOMER.
- H(+) + meso-2,6-diaminopimelic acid dizwitterion <-> CO(2) + L-lysinium(1+) in the intracellular. meso-2,6-diaminoheptanedioate carboxy-lyase (L-lysine-forming) (EC 4.1.1.20), no gene assigned.
- H(+) + NADH(2-) + (S)-2,3-dihydrodipicolinate <-> (S)-2,3,4,5-tetrahydrodipicolinate(2-) + NAD(+) in the intracellular. 2,3,4,5-Tetrahydrodipicolinate:NAD+ oxidoreductase (EC 1.3.1.26), encoded by SOTONE4_00383.
- H(+) + H2O + (S)-2,3,4,5-tetrahydrodipicolinate(2-) <-> (S)-2-amino-6-oxopimelate in the intracellular. R04336 (EC 3.5.99.-), no gene assigned.
- H(+) + UDP-N-acetylmuramoyl-L-alanyl-D-glutamyl-6-carboxy-L-lysyl-D-alanyl-D-alanine + ADP + phosphate <-> UDP-N-acetylmuramoyl-L-alanyl-D-gamma-glutamyl-meso-2,6-diaminoheptanedioate(4-) + ATP + D-alanyl-D-alanine in the intracellular. UDP-N-acetylmuramoyl-L-alanyl-D-glutamyl-meso-2,6-diaminoheptanedioate:D-alanyl-D-alanine ligase(ADP-forming) (EC 6.3.2.10, 6.3.2.15), encoded by SOTONE4_00808 or MetaCyc_GJU4_805_MONOMER.

Genes: SOTONE4_00381, MetaCyc_GJU4_383_MONOMER, MetaCyc_GJU4_713_MONOMER, SOTONE4_00382, MetaCyc_GJU4_384_MONOMER, SOTONE4_00410, MetaCyc_GJU4_412_MONOMER, SOTONE4_00808, MetaCyc_GJU4_805_MONOMER, SOTONE4_00380, MetaCyc_GJU4_382_MONOMER, SOTONE4_00383, SOTONE4_00454, MetaCyc_GJU4_456_MONOMER, SOTONE4_00277, MetaCyc_GJU4_283_MONOMER